Folate Metabolism in Bacteroides thetaiotaomicron
Subsystem of Btheta (Unsaif/metabolic_modelling_advancements), a genome-scale metabolic model of Bacteroides thetaiotaomicron. It holds 16 reactions and 15 genes.
The model file names no subsystems; reactions are grouped by the subsystem or pathway that their identifiers have in BiGG, VMH, KEGG or MetaCyc, so a group may be only a fragment of its pathway.

- 2-Amino-4-hydroxy-6-(erythro-1,2,3-trihydroxypropyl)dihydropteridine triphosphate + 3 H2O → Dihydroneopterin + 2 H+ + 3 Phosphate in the cytosol. Alkaline phosphatase  Dihydroneopterin (EC 3.1.3.1), encoded by NP_812619.1.
- 2 H+ + 5forthf c → 5,10-Methenyltetrahydrofolate + Ammonium in the cytosol. Formimidoyltransferase cyclodeaminase reversible (EC 4.3.1.4), no gene assigned.
- H2O + 5,10-Methenyltetrahydrofolate ⇌ 10-Formyltetrahydrofolate + H+ in the cytosol. Methenyltetrahydrofolate cyclohydrolase (EC 3.5.4.9), encoded by NP_809650.1 or NP_810520.1 or NP_811603.1.
- 10-Formyltetrahydrofolate + H2O → Formate + H+ + 5,6,7,8-Tetrahydrofolate in the cytosol. Formyltetrahydrofolate deformylase (EC 3.5.1.10), encoded by NP_810294.1.
- ATP + Formate + 5,6,7,8-Tetrahydrofolate → 10-Formyltetrahydrofolate + ADP + Phosphate in the cytosol. Formate-tetrahydrofolate ligase (EC 6.3.4.3), encoded by NP_809650.1 or NP_810520.1.
- L-Glutamate + 5forthf c ⇌ H+ + 5,6,7,8-Tetrahydrofolate + N-Formimidoyl-L-glutamate in the cytosol. Formimidoyltransferase cyclodeaminase (EC 4.3.1.4), encoded by NP_811605.1.
- Glycine + NAD+ + 5,6,7,8-Tetrahydrofolate → CO2 + 5,10-Methylenetetrahydrofolate + NADH + Ammonium in the cytosol. Glycine Cleavage System (EC 2.1.2.10), encoded by NP_811432.1 or (NP_810060.1 and NP_811432.1 and NP_812098.1 and NP_813495.1).
- 5,10-Methylenetetrahydrofolate + NADP+ ⇌ 5,10-Methenyltetrahydrofolate + NADPH in the cytosol. Methylenetetrahydrofolate dehydrogenase (NADP) (EC 1.5.1.5), encoded by NP_810520.1.
- H2O + 5,10-Methenyltetrahydrofolate → 5-Formyltetrahydrofolate + H+ in the cytosol. Tetrahydrofolate aminomethyltransferase (EC 2.1.2.10), encoded by NP_809651.1.
- 5-Formyltetrahydrofolate + H+ → H2O + 5,10-Methenyltetrahydrofolate in the cytosol. Aminomethyltransferase (EC 2.1.2.10), encoded by NP_813495.1.
- 5-Formyltetrahydrofolate + ATP → ADP + 5,10-Methenyltetrahydrofolate + Phosphate in the cytosol. 5 formethyltetrahydrofolate cyclo ligase (EC 6.3.3.2), encoded by NP_813169.1.
- 5-Formyltetrahydrofolate + L-Glutamate + H+ → 5,6,7,8-Tetrahydrofolate + N-Formyl-L-glutamate in the cytosol. 5-Formyltetrahydrofolate (EC 2.1.2.5), encoded by NP_811605.1.
- 2 H+ + 5,10-Methylenetetrahydrofolate + NADPH → 5-Methyltetrahydrofolate + NADP+ in the cytosol. 5 10 methylenetetrahydrofolatereductase  NADPH (EC 1.5.1.20), encoded by NP_812732.1.
- Glycolaldehyde + H2O + NAD+ → Glycolate + 2 H+ + NADH in the cytosol. Glycolaldehyde dehydrogenase (EC 1.2.1.21), no gene assigned.
- ATP + 2 Amino 4 hydroxy 6 hydroxymethyl 7 8 dihydropteridine → AMP + H+ + 2 Amino 4 hydroxy 6 hydroxymethyl 7 8 dihydropteridine diphosphate in the cytosol. 2-amino-4-hydroxy-6-hydroxymethyldihydropteridine diphosphokinase, encoded by NP_812128.1.
- 4-Aminobenzoate + 2 Amino 4 hydroxy 6 hydroxymethyl 7 8 dihydropteridine diphosphate → Dihydropteroate + Diphosphate in the cytosol. Dihydropteroate synthase (EC 2.5.1.15), encoded by NP_812557.1.